One subsystem of output_orthofinder_from_LF82 (PaulineGHG/aucomana), a genome-scale metabolic model of an organism or community that the file does not name: 5 reactions and 8 genes.

reaction | equation | compartment | EC | gene rule | PMID
acetate kinase | ATP + acetate ⇌ ADP + acetyl phosphate | cytosol | - | (SF2372) or (SF3155) | -
Phosphate acetyltransferase | phosphate + acetyl-CoA ⇌ acetyl phosphate + CoA | cytosol | - | SF2373 | -
alcohol dehydrogenase, propanol-preferring | ethanol + NAD+ ⇌ acetaldehyde + NADH + H+ | cytosol | - | SF1747 | -
D-lactate dehydrogenase | (R)-lactate + NAD+ ⇌ pyruvate + NADH + H+ | cytosol | - | (SF2218) or (SF1814) | -
Formate acetyltransferase 2 | formate + acetyl-CoA ⇌ pyruvate + CoA | cytosol | - | (SF0773) or (SF0898) | -

Subsystem: superpathway of fermentation (Chlamydomonas reinhardtii)